Glyoxylate and dicarboxylate metabolism in Cytophaga hutchinsonii ATCC 33406
Subsystem of KBase model GCF_000014145.1, a genome-scale metabolic model of Cytophaga hutchinsonii ATCC 33406. It holds 5 reactions and 5 genes.
The model file names no subsystems; reactions are grouped by the subsystem or pathway that their identifiers have in BiGG, VMH, KEGG or MetaCyc, so a group may be only a fragment of its pathway.

reaction | equation | compartment | EC | gene rule | PMID
aldehyde dehydrogenase (glyoxylate, NAD) | H2O + NAD + Glyoxalate <=> NADH + 2 H+ + Oxalate | cytosol | - | CHU_RS06575 | -
hydrogen-peroxide:hydrogen-peroxide oxidoreductase | 2 H2O2 => 2 H2O + O2 | cytosol | 1.11.1.21, 1.11.1.6 | CHU_RS10970 and CHU_RS13795 | -
10-Formyltetrahydrofolate amidohydrolase | H2O + 10-Formyltetrahydrofolate => Formate + H+ + Tetrahydrofolate | cytosol | 3.5.1.10 | CHU_RS14965 | -
Formate:NAD+ oxidoreductase | NAD + Formate => NADH + CO2 | cytosol | 1.17.1.9, 1.2.1.2 | - | -
L-Glutamate:ferredoxin oxidoreductase (transaminating) | 2 L-Glutamate + 2 Oxidizedferredoxin <=> 2-Oxoglutarate + L-Glutamine + 2 H+ + 2 Reducedferredoxin | cytosol | 1.4.7.1 | CHU_RS16855 | -